Lactobacillus kunkeei strain LAla (Tjmoutinho/Lactobacillus): Peptidoglycan biosynthesis
Organism: Apilactobacillus kunkeei
7 reactions and 4 genes.
The model file names no subsystems; reactions are grouped by the subsystem or pathway that their identifiers have in BiGG, VMH, KEGG or MetaCyc, so a group may be only a fragment of its pathway.

- ATP + L-Lysine + UDP-N-acetylmuramoyl-L-alanyl-D-glutamate ⇌ ADP + Phosphate + H+ + UDP-N-acetylmuramoyl-L-alanyl-D-glutamyl-L-lysine in the cytosol. UDP-N-acetylmuramoyl-L-alanyl-D-glutamate:L-lysine gamma-ligase (ADP-forming) (EC 6.3.2.7), encoded by 148814_._9_._peg_._734.
- H2O + Bactoprenyl diphosphate → Phosphate + 2 H+ + Undecaprenylphosphate in the cytosol. Undecaprenyl-diphosphate phosphohydrolase (EC 3.6.1.27), no gene assigned.
- Undecaprenylphosphate + UDPMurAc(oyl-L-Ala-D-gamma-Glu-L-Lys-D-Ala-D-Ala) ⇌ UMP + MurAc(oyl-L-Ala-D-gamma-Glu-L-Lys-D-Ala-D-Ala)-diphospho- undecaprenol in the cytosol. UDPMurAc(oyl-L-Ala-D-gamma-Glu-L-Lys-D-Ala-D-Ala):undecaprenyl-phosphate phospho-N-acetylmuramoyl-pentapeptide-transferase (EC 2.7.8.13), encoded by 148814_._9_._peg_._912.
- Undecaprenylphosphate + UDP-N-acetylmuramoyl-L-alanyl-D-glutamyl-6-carboxy-L-lysyl-D-alanyl- D-alanine ⇌ UMP + Undecaprenyl-diphospho-N-acetylmuramoyl-L-alanyl-D-glutamyl-meso-2-6-diaminopimeloyl-D-alanyl-D-alanine in the cytosol. UDP-N-acetylmuramoyl-L-alanyl-gamma-D-glutamyl-meso-2,6-diaminopimeloyl-D-alanyl-D-alanine:undecaprenyl-phosphate phospho-N-acetylmuramoyl-pentapeptide-transferase (EC 2.7.8.13), encoded by 148814_._9_._peg_._912.
- UDP-N-acetylglucosamine + Undecaprenyl-diphospho-N-acetylmuramoyl-L-alanyl-D-glutamyl-meso-2-6-diaminopimeloyl-D-alanyl-D-alanine ⇌ UDP + Undecaprenyl-diphospho-N-acetylmuramoyl--N-acetylglucosamine-L-ala-D-glu-meso-2-6-diaminopimeloyl-D-ala-D-ala in the cytosol. UDP-N-acetyl-D-glucosamine:undecaprenyl-diphospho-N-acetylmuramoyl-L-alanyl-gamma-D-glutamyl-meso-2,6-diaminopimeloyl-D-alanyl-D-alanine 4-beta-N-acetylglucosaminlytransferase (EC 2.4.1.227), encoded by 148814_._9_._peg_._910.
- UDP-N-acetylglucosamine + MurAc(oyl-L-Ala-D-gamma-Glu-L-Lys-D-Ala-D-Ala)-diphospho- undecaprenol ⇌ UDP + Undecaprenyl-diphospho-N-acetylmuramoyl-(N-acetylglucosamine)-L-alanyl-gamma-D-glutamyl-L-lysyl-D-alanyl-D-alanine in the cytosol. UDP-N-acetyl-D-glucosamine:N-acetyl-alpha-D-muramyl(oyl-L-Ala-gamma-D-Glu-L-Lys-D-Ala-D-Ala)-diphosphoundecaprenol 4-beta-N-acetylglucosaminlytransferase (EC 2.4.1.227), encoded by 148814_._9_._peg_._910.
- ATP + NH3 + Undecaprenyl-diphospho-N-acetylmuramoyl-(N-acetylglucosamine)-L-alanyl-gamma-D-glutamyl-L-lysyl-D-alanyl-D-alanine → ADP + Phosphate + H+ + Undecaprenyl-diphospho-N-acetylmuramoyl-(N-acetylglucosamine)-L-alanyl-D-isoglutaminyl-L-lysyl-D-alanyl-D-alanine in the cytosol. Undecaprenyl-diphospho-N-acetylmuramoyl-(N-acetylglucosamine)-L-alanyl-gamma-D-glutamyl-L-lysyl-D-alanyl-D-alanine:ammonia ligase (ADP-forming) (EC 6.3.5.-), encoded by 148814_._9_._peg_._726.

Genes: 148814_._9_._peg_._910, 148814_._9_._peg_._912, 148814_._9_._peg_._734, 148814_._9_._peg_._726